Model Exported from COBRA Toolbox (27410/group-assingment-team-10): Phospholipid Biosynthesis
Organism: Yarrowia lipolytica CLIB122
35 reactions and 25 genes.

reaction | equation | compartment | EC | gene rule | PMID
CHOLK: Choline kinase | ATP + Choline → ADP + Choline_phosphate + H | cytoplasm | 2.7.1.32 | YALI0E16907g | -
CHLPCTD: choline phosphate cytididyltransferase | Choline_phosphate + CTP + H → CDPcholine + Diphosphate | cytoplasm | 2.7.7.15 | YALI0D18271g | -
DAGCPT_SC: diacylglycerol cholinephosphotransferase yeast specific | 0.01 1 2 Diacylglycerol yeast specific + CDPcholine → CMP + H + 0.01 Phosphatidylcholine yeast specific | cytoplasm | - | YALI0C10989g | -
DASYNm_SC: CDP Diacylglycerol synthetase yeast specific mitochondrial | CTP + H + 0.01 Phosphatidate yeast specific ⇌ 0.01 CDPdiacylglycerol yeast specific + Diphosphate | mitochondrion | - | YALI0E14443g | -
CDPDGPm_SC: CDP diacylglycerol serine O phosphatidyltransferae yeast specific mitochondrial | 0.01 CDPdiacylglycerol yeast specific + Glycerol 3 phosphate ⇌ CMP + H + 0.01 Phosphatidylglycerophosphate yeast specific | mitochondrion | - | YALI0E14102g | -
PGPPAm_SC: phosphatidylglycerol phosphate phosphatase A yeast specific mitochondrial | H2O + 0.01 Phosphatidylglycerophosphate yeast specific → 0.01 Phosphatidylglycerol yeast specific + Phosphate | mitochondrion | - | - | -
CLPNSm_SC: cardiolipin synthase yeast specific mitochondrial | 0.01 CDPdiacylglycerol yeast specific + 0.01 Phosphatidylglycerol yeast specific → 0.01 Cardiolipin yeast specific + CMP + H | mitochondrion | - | YALI0F23837g | -
PSERSm_SC: phosphatidylserine synthase yeast specific mitochondrial | 0.01 CDPdiacylglycerol yeast specific + L_Serine ⇌ CMP + H + 0.01 phosphatidylserine yeast specific | mitochondrion | - | YALI0D08514g | -
PSERDm_SC: phosphatidylserine decarboxylase yeast specific mitochondrial | H + 0.01 phosphatidylserine yeast specific → CO2 + 0.01 phosphatidylethanolamine yeast specific | mitochondrion | - | YALI0D03480g or YALI0D21604g | -
ETHAK: Ethanolamine kinase | ATP + Ethanolamine → ADP + Ethanolamine_phosphate + H | cytoplasm | 2.7.1.82 | YALI0B09515g | -
PETHCT: phosphoethanolamine cytidyltransferase | CTP + Ethanolamine_phosphate + H → CDPethanolamine + Diphosphate | cytoplasm | 2.7.7.14 | YALI0C06303g | -
ETHAPT_SC: Ethanolaminephosphotransferase yeast specific | 0.01 1 2 Diacylglycerol yeast specific + CDPethanolamine ⇌ CMP + H + 0.01 phosphatidylethanolamine yeast specific | cytoplasm | - | - | -
PETOHM_SC: phosphatidylethanolamine N methyltransferase yeast specific | S Adenosyl L methionine + 0.01 phosphatidylethanolamine yeast specific → S Adenosyl L homocysteine + H + 0.01 Phosphatidyl N methylethanolamine yeast specific | cytoplasm | - | YALI0E06061g | -
MFAPS_SC: methylene fatty acyl phospholipid synthase yeast specific | S Adenosyl L methionine + 0.01 Phosphatidyl N methylethanolamine yeast specific → S Adenosyl L homocysteine + H + 0.01 Phosphatidyl N dimethylethanolamine | cytoplasm | - | YALI0E12441g | -
PMETM_SC: Phosphatidyl N methylethanolamine N methyltransferase yeast specific | S Adenosyl L methionine + 0.01 Phosphatidyl N dimethylethanolamine → S Adenosyl L homocysteine + H + 0.01 Phosphatidylcholine yeast specific | cytoplasm | - | YALI0E12441g | -
GAT1_SC: glycerol 3 phosphate acyltransferase glycerol 3 phosphate yeast specific | 0.02 Decanoyl CoA n C100CoA + 0.06 Dodecanoyl CoA n C120CoA + Glycerol 3 phosphate + 0.17 Hexadecenoyl CoA n C161CoA + 0.09 Octadecynoyl CoA n C182CoA + 0.24 Octadecenoyl CoA n C181CoA + 0.27 Palmitoyl CoA n C160CoA + 0.05 Stearoyl CoA n C180CoA + 0.1 Tetradecanoyl CoA n C140CoA → 0.01 1 Acyl sn glycerol 3 phosphate + Coenzyme_A | cytoplasm | - | - | -
AGAT_SC: 1 Acyl glycerol 3 phosphate acyltransferase yeast specific | 0.01 1 Acyl sn glycerol 3 phosphate + 0.02 Decanoyl CoA n C100CoA + 0.06 Dodecanoyl CoA n C120CoA + 0.17 Hexadecenoyl CoA n C161CoA + 0.09 Octadecynoyl CoA n C182CoA + 0.24 Octadecenoyl CoA n C181CoA + 0.27 Palmitoyl CoA n C160CoA + 0.05 Stearoyl CoA n C180CoA + 0.1 Tetradecanoyl CoA n C140CoA → Coenzyme_A + 0.01 Phosphatidate yeast specific | cytoplasm | - | YALI0E18964g | -
DAGPYP_SC: diacylglycerol pyrophosphate phosphatase yeast specific | H2O + 0.01 Phosphatidate yeast specific → 0.01 1 2 Diacylglycerol yeast specific + Phosphate | cytoplasm | - | YALI0B14531g or YALI0D27016g | -
DASYN_SC: CDP Diacylglycerol synthetase yeast specific | CTP + H + 0.01 Phosphatidate yeast specific ⇌ 0.01 CDPdiacylglycerol yeast specific + Diphosphate | cytoplasm | - | YALI0E14443g | -
PINOS_SC: phosphatidylinositol synthase yeast specific | 0.01 CDPdiacylglycerol yeast specific + myo → CMP + H + 0.01 phosphatidyl 1D myo inositol yeast specific | cytoplasm | - | YALI0F20328g | -
PIN3K_SC: 1 phosphatidylinositol 3 kinase yeast specific | ATP + 0.01 phosphatidyl 1D myo inositol yeast specific → ADP + H + 0.01 phosphatidyl 1D myo 3 inositol yeast specific | cytoplasm | - | YALI0F09559g | -
PI3P4K_SC: phosphatidylinositol 3 phosphate 4 kinase yeast specific | ATP + 0.01 phosphatidyl 1D myo 3 inositol yeast specific → ADP + H + 0.01 phosphatidyl 1D myo inositol 3 4 bisphosphate yeast specific | cytoplasm | - | - | -
PIN4K_SC: phosphatidylinositol 4 kinase yeast specific | ATP + 0.01 phosphatidyl 1D myo inositol yeast specific → ADP + H + 0.01 phosphatidyl 1D myo 4 inositol yeast specific | cytoplasm | - | YALI0B02376g or YALI0E28153g | -
PI4P5K_SC: phosphatidylinositol 4 phosphate 5 kinase yeast specfic | ATP + 0.01 phosphatidyl 1D myo 4 inositol yeast specific → ADP + H + 0.01 1 Phosphatidyl D myo inositol 4 5 bisphosphate yeast specific | cytoplasm | - | YALI0F23573g | -
PI45BPP_SC: 1 phosphatidylinositol 4 5 bisphosphate phosphodiesterase yeast specific | H2O + 0.01 1 Phosphatidyl D myo inositol 4 5 bisphosphate yeast specific → 0.01 1 2 Diacylglycerol yeast specific + H + 1D myo Inositol 1 4 5 trisphosphate | cytoplasm | - | YALI0C04180g | -
PSERS_SC: phosphatidylserine synthase yeast specific | 0.01 CDPdiacylglycerol yeast specific + L_Serine ⇌ CMP + H + 0.01 phosphatidylserine yeast specific | cytoplasm | - | YALI0D08514g | -
PAK_SC: phosphatidate kinase yeast specific | ATP + 0.01 Phosphatidate yeast specific → ADP + 0.01 diacylglycerol pyrophosphate yeast specific | cytoplasm | - | - | -
LPP_SC: lipid phosphate phosphatase yeast specific | 0.01 diacylglycerol pyrophosphate yeast specific + H2O → H + 0.01 Phosphatidate yeast specific + Phosphate | cytoplasm | - | YALI0B14531g | -
GAT2_SC: glycerol 3 phosphate acyltransferase glycerone phosphate yeast specific | 0.02 Decanoyl CoA n C100CoA + 0.06 Dodecanoyl CoA n C120CoA + Dihydroxyacetone_phosphate + 0.17 Hexadecenoyl CoA n C161CoA + 0.09 Octadecynoyl CoA n C182CoA + 0.24 Octadecenoyl CoA n C181CoA + 0.27 Palmitoyl CoA n C160CoA + 0.05 Stearoyl CoA n C180CoA + 0.1 Tetradecanoyl CoA n C140CoA → 0.01 1 Acyl glycerone 3 phosphate yeast specific + Coenzyme_A | cytoplasm | - | - | -
ADHAPR_SC: acyldihydroxyacetonephosphate reductase yeast specific | 0.01 1 Acyl glycerone 3 phosphate yeast specific + H + Nicotinamide adenine dinucleotide phosphate reduced → 0.01 1 Acyl sn glycerol 3 phosphate + NADP+ | cytoplasm | - | YALI0C00209g | -
MI1PS: myo Inositol 1 phosphate synthase | D Glucose 6 phosphate → 1D myo Inositol 1 phosphate | cytoplasm | 5.5.1.4 | YALI0B04312g | -
MI1PP: myo inositol 1 phosphatase | H2O + 1D myo Inositol 1 phosphate → myo + Phosphate | cytoplasm | 3.1.3.25 | YALI0D04378g | -
PIN4Kn_SC: phosphatidylinositol 4 kinase nuclear yeast specifc | ATP + 0.01 phosphatidyl 1D myo inositol yeast specific → ADP + H + 0.01 phosphatidyl 1D myo 4 inositol yeast specific | nucleus | - | YALI0B02376g or YALI0E28153g | -
PSERDg_SC: phosphatidylserine decarboxylase yeast specific Golgi | H + 0.01 phosphatidylserine yeast specific → CO2 + 0.01 phosphatidylethanolamine yeast specific | Golgi | - | YALI0D03480g or YALI0D21604g | -
PSERDv_SC: phosphatidylserine decarboxylase yeast specific vacuolar | H + 0.01 phosphatidylserine yeast specific → CO2 + 0.01 phosphatidylethanolamine yeast specific | vacuole | - | YALI0D03480g or YALI0D21604g | -